A KEGG organism pathway
Organism: Pseudomonas putida ND6 (Prokaryotes > Bacteria > other Gammaproteobacteria > Pseudomonas)
Genes are placed on KEGG's reference pathway by orthology. The organism may not use every step.

## Genes
- YSA_02986: D-alanine--D-alanine ligase [K01921; EC 6.3.2.4]
- YSA_08119: D-alanine--D-alanine ligase [K01921; EC 6.3.2.4]
- YSA_08133: D-alanine--D-alanine ligase [K01921; EC 6.3.2.4]
- YSA_04664: alanine racemase [K01775; EC 5.1.1.1]
- YSA_02996: UDP-N-acetylmuramoylalanyl-D-glutamyl-2,6-diaminopimelate--D-alanyl-D-alanyl ligase [K01929; EC 6.3.2.10]
- YSA_02995: phospho-N-acetylmuramoyl-pentapeptide-transferas e [K01000; EC 2.7.8.13]
- YSA_02990: undecaprenyldiphospho-muramoylpentapeptide beta-N-acetylglucosaminyltransferase [K02563; EC 2.4.1.227]

This pathway is Vancomycin resistance - Pseudomonas putida ND6.
KEGG pathway ppi01502
Class: Human Diseases > Drug resistance: antimicrobial
